AGORA 1.03 Rothia dentocariosa ATCC 17931: Thiamine metabolism
Organism: Rothia dentocariosa ATCC 17931
8 reactions and 5 genes.

1. Glycine oxidase (GLYO)
   Glycine + O2 => Hydrogen peroxide + Iminoglycine  (cytosol)
   Genes: g.3274.peg.252

2. GLYO1 (GLYO1i)
   Glycine + Water + O2 => glyoxylate + Hydrogen peroxide + Ammonium  (cytosol)
   Genes: g.3274.peg.252

3. hydroxymethylpyrimidine kinase (ATP) (HMPK1), EC 2.7.1.49
   4-Amino-5-hydroxymethyl-2-methylpyrimidine + ATP => 4-Amino-2-methyl-5-phosphomethylpyrimidine + ADP + proton  (cytosol)
   Genes: 762948.3.peg.1524

4. phosphomethylpyrimidine kinase (PMPK), EC 2.7.4.7
   4-Amino-2-methyl-5-phosphomethylpyrimidine + ATP => 2-Methyl-4-amino-5-hydroxymethylpyrimidine diphosphate + ADP  (cytosol)
   Genes: 762948.3.peg.1524

5. thiamine-phosphate diphosphorylase (TMPPP), EC 2.5.1.3
   2-Methyl-4-amino-5-hydroxymethylpyrimidine diphosphate + 4-Methyl-5-(2-phosphoethyl)-thiazole + proton => Diphosphate + Thiamin monophosphate  (cytosol)
   Genes: 762948.3.peg.1789

6. thiamine-phosphate kinase (TMPK), EC 2.7.4.16
   ATP + Thiamin monophosphate => ADP + Thiamine diphosphate  (cytosol)
   Genes: g.3274.peg.1089

7. thiazole phosphate synthesis (THZPSN)
   ATP + L-cysteine + 1-deoxy-D-xylulose 5-phosphate + L-tyrosine => 4-Hydroxy-benzyl alcohol + 4-Methyl-5-(2-phosphoethyl)-thiazole + L-alanine + AMP + carbon dioxide + Water + proton + Diphosphate  (cytosol)
   Genes: 762948.3.peg.1786

8. Thiamin Pyrophosphokinase (Ec 2.7.6.2) (TMDPK)
   ATP + Thiamin => AMP + proton + Thiamine diphosphate  (cytosol)
   Genes: unknown gene

Genes: g.3274.peg.252, 762948.3.peg.1524, 762948.3.peg.1786, g.3274.peg.1089, 762948.3.peg.1789